One subsystem of KBase model GCF_000828975.1, a genome-scale metabolic model of Burkholderiales bacterium GJ-E10: 24 reactions and 24 genes.
The model file names no subsystems; reactions are grouped by the subsystem or pathway that their identifiers have in BiGG, VMH, KEGG or MetaCyc, so a group may be only a fragment of its pathway.

- PRPP + Orotate → PPi + H+ + Orotidylic acid in the cytosol. Orotidine-5'-phosphate:diphosphate phospho-alpha-D-ribosyl-transferase (EC 2.4.2.10), encoded by E1O_RS12880. KEGG R01870.
- H+ + Orotidylic acid → CO2 + UMP in the cytosol. orotidine-5'-phosphate carboxy-lyase (UMP-forming) (EC 4.1.1.23), encoded by E1O_RS11100. KEGG R00965.
- ATP + H+ + UMP → ADP + UDP in the cytosol. ATP:UMP phosphotransferase (EC 2.7.4.14, 2.7.4.22, 2.7.4.4), no gene assigned. KEGG R00158.
- H2O + S-Dihydroorotate ⇌ H+ + N-Carbamoyl-L-aspartate in the cytosol. (S)-Dihydroorotate amidohydrolase (EC 3.5.2.3), encoded by E1O_RS11015 and E1O_RS13015. KEGG R01993.
- Uracil + ribose-5-phosphate → H2O + Pseudouridine 5'-phosphate in the cytosol. uracil hydro-lyase (adding D-ribose 5-phosphate;pseudouridine-5'-phosphate-forming) (EC 3.2.-.-, 4.2.1.70), encoded by E1O_RS01235 or (E1O_RS01210 and E1O_RS08980 and E1O_RS11375 and E1O_RS02060). KEGG R01055.
- Uracil + PRPP → PPi + H+ + UMP in the cytosol. UMP:diphosphate phospho-alpha-D-ribosyltransferase (EC 2.4.2.9), encoded by E1O_RS11025. KEGG R00966.
- H2O + 2 ATP + L-Glutamine + H2CO3 → 2 ADP + Phosphate + L-Glutamate + 2 H+ + Carbamoylphosphate in the cytosol. hydrogen-carbonate:L-glutamine amido-ligase (ADP-forming, carbamate-phosphorylating) (EC 6.3.5.5), encoded by E1O_RS01940 and E1O_RS01950. KEGG R00575.
- L-Aspartate + Carbamoylphosphate → Phosphate + H+ + N-Carbamoyl-L-aspartate in the cytosol. Carbamoyl-phosphate:L-aspartate carbamoyltransferase (EC 2.1.3.2), encoded by E1O_RS11020. KEGG R01397.
- ATP + CDP ⇌ ADP + CTP in the cytosol. ATP:CDP phosphotransferase (EC 2.7.4.6), encoded by E1O_RS04975. KEGG R00570.
- ATP + NH3 + UTP ⇌ ADP + Phosphate + CTP + 2 H+ in the cytosol. UTP:ammonia ligase(ADP-forming) (EC 6.3.4.2), encoded by E1O_RS10745. KEGG R00571.
- H2O + CTP + H+ → NH3 + UTP in the cytosol. CTP aminohydrolase (EC 3.5.4.13), encoded by E1O_RS00560. KEGG R00568.
- H2O + ATP + L-Glutamine + UTP → ADP + Phosphate + L-Glutamate + CTP + 2 H+ in the cytosol. UTP:L-glutamine amido-ligase (ADP-forming) (EC 6.3.4.2), encoded by E1O_RS10745. KEGG R00573.
- ATP + UDP ⇌ ADP + UTP in the cytosol. ATP:UDP phosphotransferase (EC 2.7.4.6), encoded by E1O_RS04975. KEGG R00156.
- ATP + dCDP ⇌ ADP + dCTP in the cytosol. ATP:dCDP phosphotransferase (EC 2.7.4.6), encoded by E1O_RS04975. KEGG R02326.
- H2O + H+ + dCTP → NH3 + dUTP in the cytosol. dCTP aminohydrolase (EC 3.5.4.13), encoded by E1O_RS00560. KEGG R02325.
- ATP + dUDP ⇌ ADP + dUTP in the cytosol. ATP:dUDP phosphotransferase (EC 2.7.4.6), encoded by E1O_RS04975. KEGG R02331.
- H2O + dUTP → PPi + 2 H+ + dUMP in the cytosol. dUTP nucleotidohydrolase (EC 3.6.1.19, 3.6.1.23), encoded by E1O_RS09225. KEGG R02100.
- H2O + dUMP → Phosphate + Deoxyuridine in the cytosol. 2'-Deoxyuridine 5'-monophosphate phosphohydrolase (EC 3.1.3.5), encoded by E1O_RS04950. KEGG R02102.
- 5-10-Methylenetetrahydrofolate + dUMP → dTMP + Dihydrofolate in the cytosol. 5,10-Methylenetetrahydrofolate:dUMP C-methyltransferase (EC 2.1.1.45), encoded by E1O_RS00615. KEGG R02101.
- ATP + H+ + dTMP ⇌ ADP + dTDP in the cytosol. ATP:dTMP phosphotransferase (EC 2.7.4.12, 2.7.4.13, 2.7.4.9), encoded by E1O_RS06635. KEGG R02094.
- ATP + dTDP ⇌ ADP + TTP in the cytosol. ATP:dTDP phosphotransferase (EC 2.7.4.6), encoded by E1O_RS04975. KEGG R02093.
- CDP + trdrd → H2O + dCDP + trdox in the cytosol. 2'-Deoxycytidine diphosphate:oxidized-thioredoxin 2'-oxidoreductase (EC 1.17.4.1), encoded by E1O_RS15455 or E1O_RS15450. KEGG R02024.
- NADPH + H+ + trdox ⇌ NADP + trdrd in the cytosol. NADPH:oxidized-thioredoxin oxidoreductase (EC 1.6.4.5, 1.8.1.9), encoded by E1O_RS03790 and E1O_RS12420. KEGG R02016.
- UDP + trdrd → H2O + dUDP + trdox in the cytosol. 2'-Deoxyuridine 5'-diphosphate:oxidized-thioredoxin 2'-oxidoreductase (EC 1.17.4.1), encoded by E1O_RS15455 or E1O_RS15450. KEGG R02018.

Subsystem: Pyrimidine metabolism